Cardiolipin Biosynthesis CL(15:0/19:0/i-19:0/24:0) (SMP0662611)

Organism: Rattus norvegicus
Category: Metabolite Pathway / Metabolic
Propagated by homology from SMP0222095

Description:
Cardiolipin (CL) is an important component of the inner mitochondrial membrane where it constitutes about 20% of the total lipid composition. It is essential for the optimal function of numerous enzymes that are involved in mitochondrial energy metabolism (Wikipedia). Cardiolipin biosynthesis occurs mainly in the mitochondria, but there also exists an alternative synthesis route for CDP-diacylglycerol that takes place in the endoplasmic reticulum. This second route may supplement this pathway. All membrane-localized enzymes are coloured dark green in the image. First, dihydroxyacetone phosphate (or glycerone phosphate) from glycolysis is used by the cytosolic enzyme glycerol-3-phosphate dehydrogenase [NAD(+)] to synthesize sn-glycerol 3-phosphate. Second, the mitochondrial outer membrane enzyme glycerol-3-phosphate acyltransferase esterifies an acyl-group to the sn-1 position of sn-glycerol 3-phosphate to form 1-acyl-sn-glycerol 3-phosphate (lysophosphatidic acid or LPA). Third, the enzyme 1-acyl-sn-glycerol-3-phosphate acyltransferase converts LPA into phosphatidic acid (PA or 1,2-diacyl-sn-glycerol 3-phosphate) by esterifying an acyl-group to the sn-2 position of the glycerol backbone. PA is then transferred to the inner mitochondrial membrane to continue cardiolipin synthesis. Fourth, magnesium-dependent phosphatidate cytidylyltransferase catalyzes the conversion of PA into CDP-diacylglycerol. Fifth, CDP-diacylglycerol--glycerol-3-phosphate 3-phosphatidyltransferase synthesizes phosphatidylglycerophosphate (PGP). Sixth, phosphatidylglycerophosphatase and protein-tyrosine phosphatase dephosphorylates PGP to form phosphatidylglycerol (PG). Last, cardiolipin synthase catalyzes the synthesis of cardiolipin by transferring a phosphatidyl group from a second CDP-diacylglycerol to PG. It requires a divalent metal cation cofactor.

References:
PMID 15057822, PMID 22673903, PMID 15489334, PMID 15632090